Selenocompound metabolism in Rhodococcus equi (strain 103S)
Subsystem of Path2Models BMID000000141792, a genome-scale metabolic model of Rhodococcus equi (strain 103S). It holds 12 reactions and 22 genes.
The model assigns no subsystems; reactions are grouped by the KEGG pathway of their KEGG reaction, so a group may be only a fragment of its pathway. Arrows are two-way because the pipeline did not curate directions.

1. Hydrogen selenide:NADP+ oxidoreductase, EC 1.8.1.2, 1.8.1.9
   2 H(+) + 3 H2O + 3 NADP(+) + hydrogen selenide ⇌ 5 H(+) + selenous acid + 3 NADPH  (intracellular)
   Genes: REQ_43320 or REQ_47340

2. R09367
   H(+) + selenous acid + 4 glutathione ⇌ glutathione disulfide(2-) + 3 H2O + selenodiglutathione(2-)  (intracellular)

3. ATP:selenide, water phosphotransferase, EC 2.7.9.3
   H2O + ATP + hydrogen selenide ⇌ H(+) + selenophosphate + AMP + phosphate  (intracellular)
   Genes: REQ_12340 or MetaCyc_GHKP_1193_MONOMER

4. selenophosphate:L-seryl-tRNASec selenium transferase, EC 2.9.1.1
   H(+) + phosphate + L-selenocysteinyl-tRNA(Sec) ⇌ selenophosphate + L-seryl-tRNA(Sec)  (intracellular)
   Genes: REQ_12350 or MetaCyc_GHKP_1194_MONOMER

5. L-selenocysteine selenide-lyase (L-alanine-forming), EC 4.4.1.16
   H(+) + L-alanine zwitterion + an oxidized electron acceptor + hydrogen selenide ⇌ AH2 + L-selenocysteine zwitterion  (intracellular)
   Genes: REQ_22300

6. O-phosphorylhomoserine:selenocysteine Se-(3-amino-3-carboxypropyl)transferase, EC 2.5.1.-, 2.5.1.48
   H(+) + O-phosphonato-L-homoserine(2-) + L-selenocysteine zwitterion ⇌ H(+) + L-selenocystathionine + phosphate  (intracellular)
   Genes: REQ_12840

7. O4-succinyl-L-homoserine:L-selenocysteine Se-(3-amino-3-carboxypropyl)transferase, EC 2.5.1.48
   H(+) + L-selenocystathionine + succinate(2-) ⇌ L-selenocysteine zwitterion + O-succinyl-L-homoserinate(1-)  (intracellular)
   Genes: REQ_12840

8. ATP:selenate adenylyltransferase, EC 2.7.7.4
   2 H(+) + selenic acid + ATP ⇌ 2 H(+) + diphosphate(3-) + adenosine 5'-phosphoselenate  (intracellular)
   Genes: REQ_02240 or REQ_02250 or REQ_17320 or REQ_17330 or REQ_29390 or MetaCyc_GHKP_218_MONOMER or MetaCyc_GHKP_1663_MONOMER or MetaCyc_GHKP_2837_MONOMER or MetaCyc_GHKP_2838_MONOMER

9. Selenomethionine:tRNAMet ligase (AMP-forming), EC 6.1.1.10
   diphosphate(3-) + AMP + Sem-tRNA(Met) ⇌ L-selenomethionine + ATP + tRNA(Met)  (intracellular)
   Genes: REQ_12000

10. 5-methyltetrahydropteroyltri-L-glutamate:L-selenohomocysteine Se-methyltransferase, EC 2.1.1.13, 2.1.1.14
   5 H(+) + L-selenomethionine + tetrahydropteroyltri-L-glutamate(4-) ⇌ 5 H(+) + selenohomocysteine + 5-methyltetrahydropteroyltri-L-glutamate(4-)  (intracellular)
   Genes: REQ_09100 or REQ_23110 or REQ_38270 or MetaCyc_GHKP_881_MONOMER

11. Se-methyl-L-selenocysteine methaneselenol-lyase (deaminating; pyruvate-forming), EC 4.4.1.16
   H2O + Se-methyl-L-selenocysteine zwitterion ⇌ NH4(+) + pyruvate + methylselenol  (intracellular)
   Genes: REQ_22300

12. methaneselenol:NADP+ oxidoreductase, EC 1.8.1.9
   2 H2O + 2 NADP(+) + methylselenol ⇌ 2 H(+) + Methylselenic acid + 2 NADPH  (intracellular)
   Genes: REQ_43320 or REQ_47340